De Novo Triacylglycerol Biosynthesis TG(14:0/18:4(6Z,9Z,12Z,15Z)/22:4(7Z,10Z,13Z,16Z)) (SMP0064177, PW065187)

Organism: Mus musculus
Category: Metabolic

Reactions
1. NADH + Dihydroxyacetone phosphate + Hydrogen Ion => NAD + Glycerol 3-phosphate; catalysed by Glycerol-3-phosphate dehydrogenase [NAD(+)], cytoplasmic (Gpd1)
2. Tetradecanoyl-CoA + Glycerol 3-phosphate => Coenzyme A + LPA(14:0/0:0); catalysed by Glycerol-3-phosphate acyltransferase 1, mitochondrial (Gpam)
3. Transport: LPA(14:0/0:0) [Mitochondrial Outer Membrane] => LPA(14:0/0:0) [Endoplasmic Reticulum Membrane]
4. LPA(14:0/0:0) + Stearidonoyl-CoA => Coenzyme A + PA(14:0/18:4(6Z,9Z,12Z,15Z)); catalysed by 1-acyl-sn-glycerol-3-phosphate acyltransferase beta (Agpat2)
5. PA(14:0/18:4(6Z,9Z,12Z,15Z)) + Water => Phosphate + DG(14:0/18:4(6Z,9Z,12Z,15Z)/0:0); catalysed by Phosphatidate phosphatase LPIN1 (Lpin1)
6. Adrenoyl-CoA + DG(14:0/18:4(6Z,9Z,12Z,15Z)/0:0) => Coenzyme A + TG(14:0/18:4(6Z,9Z,12Z,15Z)/22:4(7Z,10Z,13Z,16Z)); catalysed by Diacylglycerol O-acyltransferase 1 (Dgat1)

Linked pathways
Glycolysis via Dihydroxyacetone phosphate

Proteins
Diacylglycerol O-acyltransferase 1 (Dgat1, Q9Z2A7); Glycerol-3-phosphate acyltransferase 1, mitochondrial (Gpam, Q61586); Phosphatidate phosphatase LPIN1 (Lpin1, Q91ZP3); 1-acyl-sn-glycerol-3-phosphate acyltransferase beta (Agpat2, Q8K3K7); Glycerol-3-phosphate dehydrogenase [NAD(+)], cytoplasmic (Gpd1, P13707)

Metabolites
Adrenoyl-CoA; Coenzyme A; DG(14:0/18:4(6Z,9Z,12Z,15Z)/0:0); Dihydroxyacetone phosphate; Glycerol 3-phosphate; Hydrogen Ion; LPA(14:0/0:0); NAD; NADH; PA(14:0/18:4(6Z,9Z,12Z,15Z)); Phosphate; Stearidonoyl-CoA; TG(14:0/18:4(6Z,9Z,12Z,15Z)/22:4(7Z,10Z,13Z,16Z)); Tetradecanoyl-CoA; Water

Description
A triglyceride (TG, triacylglycerol, TAG, or triacylglyceride) is an ester derived from glycerol and three fatty acids. Triglycerides are the main constituents of body fat in humans and other animals, as well as vegetable fat. They are also present in the blood to enable the bidirectional transference of adipose fat and blood glucose from the liver, and are a major component of human skin oils (Wikipedia). De novo biosynthesis of triglycerides is also known as the phosphatidic acid pathway, and it is mainly associated with the liver and adipose tissue. All membrane-localized enzymes are coloured dark green in the image. First, dihydroxyacetone phosphate (or glycerone phosphate) from glycolysis is used by the cytosolic enzyme glycerol-3-phosphate dehydrogenase [NAD(+)] to synthesize sn-glycerol 3-phosphate. Second, the mitochondrial outer membrane enzyme glycerol-3-phosphate acyltransferase esterifies an acyl-group to the sn-1 position of sn-glycerol 3-phosphate to form 1-acyl-sn-glycerol 3-phosphate (lysophosphatidic acid or LPA). The next three steps are localized to the endoplasmic reticulum membrane. The enzyme 1-acyl-sn-glycerol-3-phosphate acyltransferase converts LPA into phosphatidic acid (1,2-diacyl-sn-glycerol 3-phosphate) by esterifying an acyl-group to the sn-2 position of the glycerol backbone. Next, magnesium-dependent phosphatidate phosphatase catalyzes the conversion of phosphatidic acid into diacylglycerol. Last, the enzyme diacylglycerol O-acyltransferase synthesizes triacylglycerol from diacylglycerol and a fatty acyl-CoA.